A KEGG organism pathway
Organism: Shewanella baltica OS223 (Prokaryotes > Bacteria > other Gammaproteobacteria > Shewanella)
Derived from the reference map by orthology, which does not show that the pathway is active here.

## Reaction sequence 1
1. 3-Phospho-D-glycerate => 3-Phosphonooxypyruvate. 3-Phospho-D-glycerate + NAD+ <=> 3-Phosphonooxypyruvate + NADH + H+ (R01513, EC 1.1.1.95). Catalysed by D-3-phosphoglycerate dehydrogenase / 2-oxoglutarate reductase: Sbal223_0861.
2. 3-Phosphonooxypyruvate => O-Phospho-L-serine. O-Phospho-L-serine + 2-Oxoglutarate <=> 3-Phosphonooxypyruvate + L-Glutamate (R04173, EC 2.6.1.52). Catalysed by phosphoserine aminotransferase: Sbal223_2059.
3. O-Phospho-L-serine => L-Serine. O-Phospho-L-serine + H2O <=> L-Serine + Orthophosphate (R00582, EC 3.1.3.3). Catalysed by phosphoserine phosphatase: Sbal223_1145.

## Reaction sequence 2 (genes listed for only part of it)
1. Glycine => L-Serine. 5,10-Methylenetetrahydrofolate + Glycine + H2O <=> Tetrahydrofolate + L-Serine (R00945, EC 2.1.2.1). Catalysed by glycine hydroxymethyltransferase: Sbal223_1209.
2. L-Serine => Hydroxypyruvate. L-Serine + Glyoxylate <=> Hydroxypyruvate + Glycine (R00588, EC 2.6.1.45). Catalysed by alanine-glyoxylate transaminase / serine-glyoxylate transaminase / serine-pyruvate transaminase: Sbal223_3930.
3. Hydroxypyruvate => D-Glycerate. D-Glycerate + NAD+ <=> Hydroxypyruvate + NADH + H+ (R01388, EC 1.1.1.29). Catalysed by glycerate dehydrogenase: Sbal223_3304.
4. D-Glycerate => 2-Phospho-D-glycerate. Reaction R08572. No gene is listed for this step.
5. 2-Phospho-D-glycerate <=> Phosphoenolpyruvate. 2-Phospho-D-glycerate <=> Phosphoenolpyruvate + H2O (R00658, EC 4.2.1.11). Catalysed by enolase 1/2/3: Sbal223_1237.
6. Phosphoenolpyruvate => Oxaloacetate. Orthophosphate + Oxaloacetate <=> H2O + Phosphoenolpyruvate + CO2 (R00345, EC 4.1.1.31). Catalysed by phosphoenolpyruvate carboxylase: Sbal223_4015.
7. Oxaloacetate => (S)-Malate. (S)-Malate + NAD+ <=> Oxaloacetate + NADH + H+ (R00342, EC 1.1.1.37). Catalysed by malate dehydrogenase: Sbal223_3627.
8. (S)-Malate => L-Malyl-CoA. Reaction R01256. No gene is listed for this step.
9. L-Malyl-CoA => Glyoxylate. Reaction R00473. No gene is listed for this step.
10. Glyoxylate => Glycine. Reaction R00588 (Sbal223_3930), as in step 2 of reaction sequence 2.

## Reaction sequence 3 (genes listed for only part of it)
1. Formaldehyde => Glycerone. Reaction R01440. No gene is listed for this step.
2. Glycerone => Glycerone phosphate. Reaction R01011. No gene is listed for this step.
3. Glycerone phosphate <=> D-Fructose 1,6-bisphosphate. D-Fructose 1,6-bisphosphate <=> Glycerone phosphate + D-Glyceraldehyde 3-phosphate (R01068, EC 4.1.2.13). Catalysed by fructose-bisphosphate aldolase, class II: Sbal223_3462.
4. D-Fructose 1,6-bisphosphate => D-Fructose 6-phosphate. D-Fructose 1,6-bisphosphate + H2O <=> D-Fructose 6-phosphate + Orthophosphate (R00762, EC 3.1.3.11). Catalysed by fructose-1,6-bisphosphatase I: Sbal223_3663.

## Further reactions
Acetate <=> Acetyl phosphate. ATP + Acetate <=> ADP + Acetyl phosphate (R00315, EC 2.7.2.1). Catalysed by acetate kinase: Sbal223_1691.
Acetyl phosphate <=> Acetyl-CoA. Acetyl-CoA + Orthophosphate <=> CoA + Acetyl phosphate (R00230, EC 2.3.1.8). Catalysed by phosphate acetyltransferase: Sbal223_1690.
Acetate <=> Acetyl-CoA. ATP + Acetate + CoA <=> AMP + Diphosphate + Acetyl-CoA (R00235, EC 6.2.1.1). Catalysed by acetyl-CoA synthetase: Sbal223_2532.
(2R)-3-Sulfolactate => 3-Sulfopyruvate. (2R)-3-Sulfolactate + NAD+ <=> 3-Sulfopyruvate + NADH + H+ (R07136, EC 1.1.1.37). Catalysed by malate dehydrogenase: Sbal223_3627.
L-Serine => 5,10-Methylenetetrahydromethanopterin. L-Serine + 5,6,7,8-Tetrahydromethanopterin <=> 5,10-Methylenetetrahydromethanopterin + Glycine + H2O (R09099, EC 2.1.2.1). Catalysed by glycine hydroxymethyltransferase: Sbal223_1209.
2-Phospho-D-glycerate <=> 3-Phospho-D-glycerate (R01518, EC 5.4.2.12). Catalysed by 2,3-bisphosphoglycerate-independent phosphoglycerate mutase: Sbal223_0047.
Formate => CO2. Formate + NAD+ <=> H+ + CO2 + NADH (R00519, EC 1.17.1.9). Catalysed by formate dehydrogenase major subunit: Sbal223_0229, Sbal223_0233, Sbal223_3421; formate dehydrogenase iron-sulfur subunit: Sbal223_0105, Sbal223_0232, Sbal223_0228; formate dehydrogenase subunit gamma: Sbal223_0227, Sbal223_0231, Sbal223_0106.
Pyruvate => Phosphoenolpyruvate. ATP + Pyruvate + H2O <=> AMP + Phosphoenolpyruvate + Orthophosphate (R00199, EC 2.7.9.2). Catalysed by pyruvate, water dikinase: Sbal223_1863.
Coenzyme F420 => Coenzyme F420-3. ATP + Coenzyme F420 + L-Glutamate <=> ADP + Coenzyme F420-3 + Orthophosphate (R09401, EC 6.3.2.32). Catalysed by gamma-F420-2:alpha-L-glutamate ligase: Sbal223_2443.
S-(Hydroxymethyl)glutathione => S-Formylglutathione. S-(Hydroxymethyl)glutathione + NAD+ <=> S-Formylglutathione + NADH + H+ (R06983, EC 1.1.1.284). Catalysed by S-(hydroxymethyl)glutathione dehydrogenase / alcohol dehydrogenase: Sbal223_1940.
S-Formylglutathione => Formate. S-Formylglutathione + H2O <=> Formate + Glutathione (R00527, EC 3.1.2.12). Catalysed by S-formylglutathione hydrolase: Sbal223_1941.
Trimethylamine N-oxide => Trimethylamine. Trimethylamine + 2 Ferricytochrome c + H2O <=> Trimethylamine N-oxide + 2 Ferrocytochrome c + 2 H+ (R02560, EC 1.7.2.3). Catalysed by trimethylamine-N-oxide reductase (cytochrome c): Sbal223_1154.

## Other genes on the map
Sbal223_1155: trimethylamine-N-oxide reductase c-type cytochrome TorC [K03532]
Sbal223_1153: cytoplasmic chaperone TorD family protein [K03533]

## Compounds on the reference map, across all species
CO2; Pyruvate; Acetyl-CoA; Acetate; Oxaloacetate; Glycine; Glyoxylate; Formate; L-Serine; Formaldehyde; Phosphoenolpyruvate; L-Tyrosine; D-Fructose 6-phosphate; Tetrahydrofolate; Glycerone phosphate; D-Glyceraldehyde 3-phosphate; Methanol; 5,10-Methylenetetrahydrofolate; (S)-Malate; Hydroxypyruvate; Glycerone; 3-Phospho-D-glycerate; D-Ribulose 5-phosphate; Methylamine; Acetyl phosphate; D-Xylulose 5-phosphate; CO; D-Glycerate; 2-Oxoadipate; D-Fructose 1,6-bisphosphate; Tyramine; Dimethylamine; Trimethylamine; Sulfoacetaldehyde; 2-Phospho-D-glycerate; Methanofuran; Coenzyme F420; Formylmethanofuran; O-Phospho-L-serine; S-Formylglutathione; N-Methyl-L-glutamate; Reduced coenzyme F420; Trimethylamine N-oxide; 5,6,7,8-Tetrahydromethanopterin; 5-Formyl-5,6,7,8-tetrahydromethanopterin; Methane; 3-Phosphonooxypyruvate; Coenzyme M; 2-(Methylthio)ethanesulfonate; 5,10-Methenyltetrahydromethanopterin; L-Malyl-CoA; 5,10-Methylenetetrahydromethanopterin; 5-Methyl-5,6,7,8-tetrahydromethanopterin; Coenzyme B; 5-Amino-6-(1-D-ribitylamino)uracil; Coenzyme M 7-mercaptoheptanoylthreonine-phosphate heterodisulfide; 3-Sulfopyruvate; D-arabino-Hex-3-ulose 6-phosphate; (2R)-O-Phospho-3-sulfolactate; (2R)-3-Sulfolactate; S-(Hydroxymethyl)glutathione; (R)-(Homo)2-citrate; 2-Oxopimelate; 2-Oxosuberate; 7-Oxoheptanoic acid; 7-Mercaptoheptanoic acid; 7-Mercaptoheptanoylthreonine; (-)-threo-Iso(homo)2-citrate; (R)-(Homo)3-citrate; (-)-threo-Iso(homo)3-citrate; 5-Methyl-H4SPT; Tetrahydrosarcinapterin; Coenzyme F420-3; Coenzyme F420-1; Coenzyme F420-0; 7,8-Didemethyl-8-hydroxy-5-deazariboflavin; (2S)-Lactyl-2-diphospho-5'-guanosine; (2S)-2-Phospholactate; cis-(Homo)2-aconitate; cis-(Homo)3-aconitate; gamma-Glutamyltyramine; (5-Formylfuran-3-yl)methyl phosphate; [5-(Aminomethyl)furan-3-yl]methyl phosphate; [5-(Aminomethyl)furan-3-yl]methyl diphosphate; (4-{4-[2-(gamma-L-Glutamylamino)ethyl]phenoxymethyl}furan-2-yl)methanamine; 5-Amino-5-(4-hydroxybenzyl)-6-(D-ribitylimino)-5,6-dihydrouracil; Dehydro coenzyme F420-0; Enolpyruvoyl-2-diphospho-5'-guanosine

Name of this pathway: Methane metabolism - Shewanella baltica OS223
KEGG pathway sbp00680
Class: Metabolism > Energy metabolism

Methane is metabolized principally by methanotrophs and methanogens in the global carbon cycle. Methanotrophs consume methane as the only source of carbon, while methanogens produce methane as a metabolic byproduct. Methylotrophs, which are microorganisms that can obtain energy for growth by oxidizing one-carbon compounds, such as methanol and methane, are situated between methanotrophs and methanogens. Methanogens can obtain energy for growth by converting a limited number of substrates to methane under anaerobic conditions. Three types of methanogenic pathways are known: CO2 to methane, methanol to methane, and acetate to methane. Methanogens use 2-mercaptoethanesulfonate (CoM; coenzyme M) as the terminal methyl carrier in methanogenesis and have four enzymes for CoM biosynthesis. Coenzyme B-Coenzyme M heterodisulfide reductase (Hdr), requiring for the final reaction steps of methanogenic pathway, is divided into two types: cytoplasmic HdrABC in most methanogens and membrane-bound HdrED in Methanosarcina species. In methanotrophs and methyltrophs methane is oxidized to form formaldehyde, which is at the diverging point for further oxidation to CO2 for energy source and assimilation for biosynthesis. There are three pathways that convert formaldehyde to C2 or C3 compounds: serine pathway, ribulose monophosphate pathway, and xylulose monophosphate pathway. The first two pathways are found in prokaryotes and the third is found in yeast. As a special case of methylotrophs, various amines can be used as carbon sources in trimethylamine metabolism.

## Modules complete in this genome
Serine biosynthesis, glycerate-3P => serine (M00020)

## Related pathways
Glycolysis / Gluconeogenesis; Pentose phosphate pathway; Glycine, serine and threonine metabolism; Lysine biosynthesis; Glyoxylate and dicarboxylate metabolism; Riboflavin metabolism; Folate biosynthesis; Nitrogen metabolism; Sulfur metabolism
